# Valine, leucine and isoleucine degradation - Clostridium felsineum DSM 793
KEGG pathway caun00280
Organism: Clostridium felsineum DSM 793 (Prokaryotes > Bacteria > Clostridia > Clostridium)
Derived from the reference map by orthology, which does not show that the pathway is active here.
Class: Metabolism > Amino acid metabolism

[Reactions]
L-Leucine <=> 4-Methyl-2-oxopentanoate. L-Leucine + 2-Oxoglutarate <=> 4-Methyl-2-oxopentanoate + L-Glutamate (R01090, EC 2.6.1.42). Catalysed by branched-chain amino acid aminotransferase: dat_1 (CLAUR_009860), ilvE (CLAUR_019070).
(S)-2-Methylbutanoyl-CoA => 2-Methylbut-2-enoyl-CoA. (S)-2-Methylbutanoyl-CoA + Acceptor <=> 2-Methylbut-2-enoyl-CoA + Reduced acceptor (R03172, EC 1.3.8.1). Catalysed by butyryl-CoA dehydrogenase: bcd_1 (CLAUR_040880), bcd_2 (CLAUR_041120).
Acetyl-CoA <=> Acetoacetyl-CoA. 2 Acetyl-CoA <=> CoA + Acetoacetyl-CoA (R00238, EC 2.3.1.9). Catalysed by acetyl-CoA C-acetyltransferase: thlA (CLAUR_038020).
2-Methylpropanoyl-CoA => 2-Methylprop-2-enoyl-CoA. 2-Methylpropanoyl-CoA + Acceptor <=> 2-Methylprop-2-enoyl-CoA + Reduced acceptor (R02661, EC 1.3.8.1). Catalysed by butyryl-CoA dehydrogenase: bcd_1, bcd_2.
L-Valine <=> 3-Methyl-2-oxobutanoic acid. L-Valine + 2-Oxoglutarate <=> 3-Methyl-2-oxobutanoic acid + L-Glutamate (R01214, EC 2.6.1.42). Catalysed by branched-chain amino acid aminotransferase: dat_1, ilvE.
L-Isoleucine <=> (S)-3-Methyl-2-oxopentanoic acid. L-Isoleucine + 2-Oxoglutarate <=> (S)-3-Methyl-2-oxopentanoic acid + L-Glutamate (R02199, EC 2.6.1.42). Catalysed by branched-chain amino acid aminotransferase: dat_1, ilvE.
L-3-Aminoisobutanoate <=> (S)-Methylmalonate semialdehyde. L-3-Aminoisobutanoate + 2-Oxoglutarate <=> (S)-Methylmalonate semialdehyde + L-Glutamate (R04188, EC 2.6.1.22). Catalysed by 4-aminobutyrate aminotransferase / (S)-3-amino-2-methylpropionate transaminase / 5-aminovalerate transaminase: gabT_1 (CLAUR_002500).
